One subsystem of Bifidobacterium_longum_MODEL (pavan-kumar-s/community_modelling), a genome-scale metabolic model of Bifidobacterium longum: 38 reactions and 31 genes.
The model file names no subsystems; reactions are grouped by the subsystem or pathway that their identifiers have in BiGG, VMH, KEGG or MetaCyc, so a group may be only a fragment of its pathway.

reaction | equation | compartment | EC | gene rule | PMID
ATP:CMP phosphotransferase | ATP + CMP + H+ <=> ADP + CDP | cytosol | 2.7.4.25, 2.7.4.14 | Bifidobacterium_longum.CDS.782 | -
2'-Deoxycytidine diphosphate:oxidized-thioredoxin 2'-oxidoreductase | CDP + trdrd => H2O + dCDP + trdox | cytosol | 1.17.4.1 | Bifidobacterium_longum.CDS.2169 and Bifidobacterium_longum.CDS.2171 and Bifidobacterium_longum.CDS.2168 | -
ATP:dCMP phosphotransferase | ATP + H+ + dCMP <=> ADP + dCDP | cytosol | 2.7.4.25, 2.7.4.14 | Bifidobacterium_longum.CDS.782 | -
NADPH:oxidized-thioredoxin oxidoreductase | NADPH + H+ + trdox <=> NADP + trdrd | cytosol | 1.8.1.9, 1.6.4.5 | Bifidobacterium_longum.CDS.2149 | -
2'-Deoxyuridine 5'-triphosphate:oxydized-thioredoxin 2'-oxidoreductase | CTP + trdrd => H2O + dCTP + trdox | cytosol | 1.17.4.2 | Bifidobacterium_longum.CDS.1413 | -
dCTP aminohydrolase (dUMP-forming) | 2 H2O + dCTP => PPi + NH3 + H+ + dUMP | cytosol | 3.5.4.30 | Bifidobacterium_longum.CDS.2181 | -
ATP:dUMP phosphotransferase | ATP + H+ + dUMP <=> ADP + dUDP | cytosol | 2.7.4.9, 2.7.4.4 | Bifidobacterium_longum.CDS.1969 | -
2'-Deoxyuridine 5'-monophosphate phosphohydrolase | H2O + dUMP => Phosphate + Deoxyuridine | cytosol | 3.1.3.5 | (Bifidobacterium_longum.CDS.1321 and Bifidobacterium_longum.CDS.1310) or (Bifidobacterium_longum.CDS.272 and Bifidobacterium_longum.CDS.1423) | -
5,10-Methylenetetrahydrofolate:dUMP C-methyltransferase | 5-10-Methylenetetrahydrofolate + dUMP => dTMP + Dihydrofolate | cytosol | 2.1.1.45 | Bifidobacterium_longum.CDS.1505 | -
Thymidylate 5'-phosphohydrolase | H2O + dTMP => Phosphate + Thymidine | cytosol | 3.1.3.35, 3.1.3.5 | (Bifidobacterium_longum.CDS.272 and Bifidobacterium_longum.CDS.1423) or (Bifidobacterium_longum.CDS.1321 and Bifidobacterium_longum.CDS.1310) | -
ATP:dTMP phosphotransferase | ATP + H+ + dTMP <=> ADP + dTDP | cytosol | 2.7.4.12, 2.7.4.13, 2.7.4.9 | Bifidobacterium_longum.CDS.1969 | -
ATP:dTDP phosphotransferase | dTDP + ATP => TTP + ADP | cytosol | 2.7.4.6 | - | -
2'-Deoxyuridine 5'-triphosphate:oxydized-thioredoxin 2'-oxidoreductase | UTP + trdrd => H2O + dUTP + trdox | cytosol | 1.17.4.2 | Bifidobacterium_longum.CDS.1413 | -
dUTP nucleotidohydrolase | H2O + dUTP => PPi + 2 H+ + dUMP | cytosol | 3.6.1.19, 3.6.1.23 | Bifidobacterium_longum.CDS.988 | -
2'-Deoxyuridine 5'-diphosphate:oxidized-thioredoxin 2'-oxidoreductase | UDP + trdrd => H2O + dUDP + trdox | cytosol | 1.17.4.1 | Bifidobacterium_longum.CDS.2169 and Bifidobacterium_longum.CDS.2171 and Bifidobacterium_longum.CDS.2168 | -
2'-Deoxycytidine 5'-monophosphate phosphohydrolase | H2O + dCMP => Phosphate + Deoxycytidine | cytosol | 3.1.3.-, 3.1.3.5 | (Bifidobacterium_longum.CDS.1321 and Bifidobacterium_longum.CDS.1310) or (Bifidobacterium_longum.CDS.272 and Bifidobacterium_longum.CDS.1423) | -
(S)-Dihydroorotate amidohydrolase | H2O + S-Dihydroorotate <=> H+ + N-Carbamoyl-L-aspartate | cytosol | 3.5.2.3 | Bifidobacterium_longum.CDS.533 | -
2',3'-Cyclic CMP 3'-nucleotidohydrolase | H2O + 2',3'-Cyclic CMP => H+ + 3'-CMP | cytosol | 3.1.4.16 | Bifidobacterium_longum.CDS.1310 | -
Cytidine-5'-monophosphate phosphohydrolase | H2O + CMP => Phosphate + Cytidine | cytosol | 3.1.3.5, 3.1.3.91 | (Bifidobacterium_longum.CDS.272 and Bifidobacterium_longum.CDS.1423) or (Bifidobacterium_longum.CDS.1321 and Bifidobacterium_longum.CDS.1310) | -
Cytidine ribohydrolase | H2O + Cytidine <=> D-Ribose + Cytosine | cytosol | 3.2.2.8, 3.2.2.3 | Bifidobacterium_longum.CDS.1391 | -
Uridine ribohydrolase | H2O + Uridine <=> Uracil + D-Ribose | cytosol | 3.2.2.8, 3.2.2.3 | Bifidobacterium_longum.CDS.1391 | -
UMP:diphosphate phospho-alpha-D-ribosyltransferase | Uracil + PRPP => PPi + H+ + UMP | cytosol | 2.4.2.9 | Bifidobacterium_longum.CDS.1683 | -
Uridine 5'-monophosphate phosphohydrolase | H2O + UMP => Phosphate + Uridine | cytosol | 3.1.3.5 | (Bifidobacterium_longum.CDS.272 and Bifidobacterium_longum.CDS.1423) or (Bifidobacterium_longum.CDS.1321 and Bifidobacterium_longum.CDS.1310) | -
ATP:UMP phosphotransferase | ATP + H+ + UMP <=> ADP + UDP | cytosol | 2.7.4.22, 2.7.4.4, 2.7.4.14 | Bifidobacterium_longum.CDS.902 | -
Cytosine aminohydrolase | H2O + H+ + Cytosine => NH3 + Uracil | cytosol | 3.5.4.1 | Bifidobacterium_longum.CDS.1326 | -
2',3'-Cyclic UMP 3'-nucleotidohydrolase | H2O + 2',3'-Cyclic UMP => H+ + 3'-UMP | cytosol | 3.1.4.16 | Bifidobacterium_longum.CDS.1310 | -
5-Methylcytosine aminohydrolase | H2O + H+ + 5-Methylcytosine => NH3 + Thymine | cytosol | 3.5.4.1 | Bifidobacterium_longum.CDS.1326 | -
P1,P4-bis(5'-uridyl)-tetraphosphate uridylohydrolase | H2O + UppppU => UTP + H+ + UMP | cytosol | 3.6.1.17 | Bifidobacterium_longum.CDS.466 | -
Uridine triphosphate pyrophosphohydrolase | H2O + UTP => PPi + 2 H+ + UMP | cytosol | 3.6.1.19, 3.6.1.8 | Bifidobacterium_longum.CDS.478 | -
UTP:L-glutamine amido-ligase (ADP-forming) | H2O + ATP + L-Glutamine + UTP => ADP + Phosphate + L-Glutamate + CTP + 2 H+ | cytosol | 6.3.4.2 | Bifidobacterium_longum.CDS.455 | -
CTP diphosphohydrolase (diphosphate-forming) | H2O + CTP => PPi + CMP + 2 H+ | cytosol | 3.6.1.65, 3.6.1.-, 3.6.1.8 | Bifidobacterium_longum.CDS.478 | -
UTP:ammonia ligase(ADP-forming) | ATP + NH3 + UTP => ADP + Phosphate + CTP + 2 H+ | cytosol | 6.3.4.2 | Bifidobacterium_longum.CDS.455 | -
hydrogen-carbonate:L-glutamine amido-ligase (ADP-forming, carbamate-phosphorylating) | H2O + 2 ATP + L-Glutamine + H2CO3 => 2 ADP + Phosphate + L-Glutamate + 2 H+ + Carbamoylphosphate | cytosol | 6.3.5.5 | Bifidobacterium_longum.CDS.1263 and Bifidobacterium_longum.CDS.1264 | -
Carbamoyl-phosphate:L-aspartate carbamoyltransferase | L-Aspartate + Carbamoylphosphate => Phosphate + H+ + N-Carbamoyl-L-aspartate | cytosol | 2.1.3.2 | Bifidobacterium_longum.CDS.531 or Bifidobacterium_longum.CDS.532 | -
(S)-dihydroorotate:NAD+ oxidoreductase | NAD + S-Dihydroorotate <=> NADH + H+ + Orotate | cytosol | 1.3.3.2, 1.3.1.14 | Bifidobacterium_longum.CDS.535 or Bifidobacterium_longum.CDS.536 | -
Orotidine-5'-phosphate:diphosphate phospho-alpha-D-ribosyl-transferase | PRPP + Orotate => PPi + H+ + Orotidylic acid | cytosol | 2.4.2.10 | Bifidobacterium_longum.CDS.537 | -
orotidine-5'-phosphate carboxy-lyase (UMP-forming) | H+ + Orotidylic acid => CO2 + UMP | cytosol | 4.1.1.23 | Bifidobacterium_longum.CDS.534 and Bifidobacterium_longum.CDS.1262 | -
ATP:UDP phosphotransferase | UDP + ATP => UTP + ADP | cytosol | 2.7.4.6 | - | -

Genes: Bifidobacterium_longum.CDS.782, Bifidobacterium_longum.CDS.1321, Bifidobacterium_longum.CDS.1310, Bifidobacterium_longum.CDS.272, Bifidobacterium_longum.CDS.1423, Bifidobacterium_longum.CDS.1413, Bifidobacterium_longum.CDS.534, Bifidobacterium_longum.CDS.1262, Bifidobacterium_longum.CDS.1326, Bifidobacterium_longum.CDS.537, Bifidobacterium_longum.CDS.533, Bifidobacterium_longum.CDS.478, Bifidobacterium_longum.CDS.1683, Bifidobacterium_longum.CDS.1391, Bifidobacterium_longum.CDS.455, Bifidobacterium_longum.CDS.531, Bifidobacterium_longum.CDS.532, Bifidobacterium_longum.CDS.466, Bifidobacterium_longum.CDS.1263, Bifidobacterium_longum.CDS.1264, Bifidobacterium_longum.CDS.2181, Bifidobacterium_longum.CDS.535, Bifidobacterium_longum.CDS.536, Bifidobacterium_longum.CDS.1969, Bifidobacterium_longum.CDS.2169, Bifidobacterium_longum.CDS.2171, Bifidobacterium_longum.CDS.2168, Bifidobacterium_longum.CDS.902, Bifidobacterium_longum.CDS.988, Bifidobacterium_longum.CDS.2149, Bifidobacterium_longum.CDS.1505

Subsystem: Pyrimidine metabolism